One subsystem of AGORA 1.03 Kytococcus sedentarius DSM 20547, a genome-scale metabolic model of Kytococcus sedentarius DSM 20547: 136 reactions and 55 genes.

- 2-Demethylmenaquinone 8 [extracellular space] + ATP [cytosol] + H2O [cytosol] => 2-Demethylmenaquinone 8 [cytosol] + ADP [cytosol] + H+ [cytosol] + phosphate [cytosol]. 2-Demethylmenaquinone 8 uptake via ABC transporter, no gene assigned.
- 2-Hydroxyphenylacetate [extracellular space] + H+ [extracellular space] <=> 2-Hydroxyphenylacetate [cytosol] + H+ [cytosol]. 2-Hydroxyphenylacetate transport in via proton symport reversible, no gene assigned.
- 2-Oxobutanoate [extracellular space] + H+ [extracellular space] <=> 2-Oxobutanoate [cytosol] + H+ [cytosol]. 2-Oxobutanoate transport via proton symport, reversible, no gene assigned.
- 3-methyl-2-oxopentanoate [extracellular space] + H+ [extracellular space] <=> 3-methyl-2-oxopentanoate [cytosol] + H+ [cytosol]. 3-Methyl-2-oxopentanoate transport via proton symport reversible, no gene assigned.
- 4-Aminobenzoate [extracellular space] + H+ [extracellular space] => 4-Aminobenzoate [cytosol] + H+ [cytosol]. 4-aminobenzoic acid transport via proton symport, no gene assigned.
- acetoacetate [extracellular space] + H+ [extracellular space] <=> acetoacetate [cytosol] + H+ [cytosol]. Acetoacetate Transport via Proton Symport, encoded by g.1725.peg.352.
- acetaldehyde [extracellular space] <=> acetaldehyde [cytosol]. Acetaldehyde Reversible Transport, no gene assigned.
- N-acetyl-D-glucosamine [extracellular space] + Phosphoenolpyruvate [cytosol] => N-acetyl-D-glucosamine 6-phosphate(2-) [cytosol] + pyruvate [cytosol]. N-Acetyl-D-glucosamine transport via PEP:Pyr PTS, encoded by g.1725.peg.344 and g.1725.peg.344 and unknown gene and g.1725.peg.876.
- acetate [extracellular space] <=> acetate [cytosol]. acetate transporter, no gene assigned.
- L-alanyl-L-aspartate [extracellular space] + ATP [cytosol] + H2O [cytosol] => ADP [cytosol] + L-alanyl-L-aspartate [cytosol] + H+ [cytosol] + phosphate [cytosol]. L-alanyl-L-aspartate transport via ABC system, encoded by (g.1725.peg.661 or g.1725.peg.316 or g.1725.peg.1537 or g.1725.peg.513) or (g.1725.peg.72 or g.1725.peg.0) or g.1725.peg.506 or g.1725.peg.208.
- L-alanyl-L-glutamine [extracellular space] + ATP [cytosol] + H2O [cytosol] => ADP [cytosol] + L-alanyl-L-glutamine [cytosol] + H+ [cytosol] + phosphate [cytosol]. L-alanyl-L-glutamine transport via ABC system, encoded by (g.1725.peg.316 or g.1725.peg.1537 or g.1725.peg.661 or g.1725.peg.513) or (g.1725.peg.72 or g.1725.peg.0) or g.1725.peg.506 or g.1725.peg.208.
- L-alanyl-L-glutamate [extracellular space] + ATP [cytosol] + H2O [cytosol] => ADP [cytosol] + L-alanyl-L-glutamate [cytosol] + H+ [cytosol] + phosphate [cytosol]. L-alanyl-L-glutamate transport via ABC system, encoded by (g.1725.peg.1537 or g.1725.peg.316 or g.1725.peg.661 or g.1725.peg.513) or (g.1725.peg.0 or g.1725.peg.72) or g.1725.peg.506 or g.1725.peg.208.
- L-alanylglycine [extracellular space] + ATP [cytosol] + H2O [cytosol] => ADP [cytosol] + L-alanylglycine [cytosol] + H+ [cytosol] + phosphate [cytosol]. L-alanylglycine transport via ABC system, encoded by (g.1725.peg.661 or g.1725.peg.316 or g.1725.peg.1537 or g.1725.peg.513) or (g.1725.peg.0 or g.1725.peg.72) or g.1725.peg.506 or g.1725.peg.208.
- L-alanyl-L-histidine [extracellular space] + ATP [cytosol] + H2O [cytosol] => ADP [cytosol] + L-alanyl-L-histidine [cytosol] + H+ [cytosol] + phosphate [cytosol]. L-alanyl-L-histidine transport via ABC system, encoded by (g.1725.peg.513 or g.1725.peg.1537 or g.1725.peg.316 or g.1725.peg.661) or (g.1725.peg.72 or g.1725.peg.0) or g.1725.peg.506 or g.1725.peg.208.
- L-alanyl-L-leucine [extracellular space] + ATP [cytosol] + H2O [cytosol] => ADP [cytosol] + L-alanyl-L-leucine [cytosol] + H+ [cytosol] + phosphate [cytosol]. L-alanyl-L-leucine transport via ABC system, encoded by (g.1725.peg.513 or g.1725.peg.661 or g.1725.peg.316 or g.1725.peg.1537) or (g.1725.peg.0 or g.1725.peg.72) or g.1725.peg.506 or g.1725.peg.208.
- L-alanyl-L-threonine [extracellular space] + ATP [cytosol] + H2O [cytosol] => ADP [cytosol] + L-alanyl-L-threonine [cytosol] + H+ [cytosol] + phosphate [cytosol]. L-alanyl-L-threonine transport via ABC system, encoded by (g.1725.peg.513 or g.1725.peg.661 or g.1725.peg.316 or g.1725.peg.1537) or (g.1725.peg.72 or g.1725.peg.0) or g.1725.peg.506 or g.1725.peg.208.
- L-alanine [extracellular space] + H+ [extracellular space] <=> L-alanine [cytosol] + H+ [cytosol]. L-Alanine Reversible Transport via Proton Symport, no gene assigned.
- Allantoin [extracellular space] + H+ [extracellular space] <=> Allantoin [cytosol] + H+ [cytosol]. Allatoin transport in via proton symport, encoded by g.1725.peg.2420 or g.1725.peg.1577.
- Arbutin [extracellular space] + Phosphoenolpyruvate [cytosol] => Arbutin 6-phosphate [cytosol] + pyruvate [cytosol]. arbutin transport via PEP:Pyr PTS, encoded by unknown genes and g.1725.peg.876 and unknown genes.
- L-argininium(1+) [extracellular space] + H+ [extracellular space] => L-argininium(1+) [cytosol] + H+ [cytosol]. L arginine transport in via proton symport, no gene assigned.
- L-argininium(1+) [extracellular space] + Ornithine [cytosol] <=> L-argininium(1+) [cytosol] + Ornithine [extracellular space]. Y+Lat2 Utilized Transport, encoded by g.1725.peg.1597.
- L-asparagine [extracellular space] + H+ [extracellular space] <=> L-asparagine [cytosol] + H+ [cytosol]. L-asparagine reversible transport via proton symport, no gene assigned.
- L-aspartate(1-) [extracellular space] + H+ [extracellular space] <=> L-aspartate(1-) [cytosol] + H+ [cytosol]. L-aspartate reversible transport via proton symport, no gene assigned.
- (R)-3-hydroxybutyrate [extracellular space] <=> (R)-3-hydroxybutyrate [cytosol]. Transport of (R)-3-hydroxybutanoate [extraorganism-cytosol](passive), encoded by g.1725.peg.1274 or g.1725.peg.2237.
- ATP [cytosol] + Biotin [extracellular space] + H2O [cytosol] => ADP [cytosol] + Biotin [cytosol] + H+ [cytosol] + phosphate [cytosol]. Biotin transport via ABC system, encoded by g.1725.peg.493.
- butyrate [extracellular space] + H+ [extracellular space] => butyrate [cytosol] + H+ [cytosol]. Butyrate transport via proton symport, encoded by g.1725.peg.352.
- calcium(2+) [extracellular space] + H+ [cytosol] => calcium(2+) [cytosol] + H+ [extracellular space]. Calcium transport via proton antiport, irreversible, encoded by unknown gene.
- ATP [cytosol] + Cadmium [cytosol] + H2O [cytosol] => ADP [cytosol] + Cadmium [extracellular space] + H+ [cytosol] + phosphate [cytosol]. cadmium transport out via ABC system (EC 3.6.3.3, 3.6.3.46), encoded by g.1725.peg.987.
- Cadmium [cytosol] + H+ [extracellular space] + potassium [extracellular space] <=> Cadmium [extracellular space] + H+ [cytosol] + potassium [cytosol]. cadmium transport out via antiport, reversible, encoded by g.1725.peg.1868 or g.1725.peg.1803 or g.1725.peg.2496.
- potassium [extracellular space] <=> potassium [cytosol]. potassium transport via uniport reversible (facilitated diffusion), encoded by g.1725.peg.2458.
- H+ [extracellular space] + potassium [cytosol] => H+ [cytosol] + potassium [extracellular space]. potassium proton antiporter irreversible, encoded by g.1725.peg.1416.
- H+ [extracellular space] + potassium [extracellular space] + Zinc [cytosol] <=> H+ [cytosol] + potassium [cytosol] + Zinc [extracellular space]. Zinc transport out via antiport, encoded by g.1725.peg.2496 or g.1725.peg.1868 or g.1725.peg.1803.
- ATP [cytosol] + H2O [cytosol] + Zinc [extracellular space] => ADP [cytosol] + H+ [cytosol] + phosphate [cytosol] + Zinc [cytosol]. zinc transport via ABC system (EC 3.6.3.5), encoded by g.1725.peg.377 and g.1725.peg.174 and g.1725.peg.15.
- ATP [cytosol] + L-cysteinylglycine [extracellular space] + H2O [cytosol] => ADP [cytosol] + L-cysteinylglycine [cytosol] + H+ [cytosol] + phosphate [cytosol]. L-cysteinylglycine transport via ABC system, encoded by (g.1725.peg.513 or g.1725.peg.661 or g.1725.peg.1537 or g.1725.peg.316) or (g.1725.peg.0 or g.1725.peg.72) or g.1725.peg.506 or g.1725.peg.208.
- Choline [extracellular space] + H+ [extracellular space] <=> Choline [cytosol] + H+ [cytosol]. choline transport via proton symport, reversible, encoded by g.1725.peg.1665 or g.1725.peg.462 or g.1725.peg.2214.
- CO2 [extracellular space] <=> CO2 [cytosol]. CO2 Transporter via Diffusion, encoded by unknown gene.
- Co2+ [cytosol] <=> Co2+ [extracellular space]. cobalt transport in/out via permease (no H+), encoded by g.1725.peg.499.
- cytosine [extracellular space] + H+ [extracellular space] <=> cytosine [cytosol] + H+ [cytosol]. cytosine transport inout via proton symporter, encoded by g.1725.peg.1577 or g.1725.peg.2420.
- L-cysteine [extracellular space] + H+ [extracellular space] <=> L-cysteine [cytosol] + H+ [cytosol]. L-cysteine reversible transport via proton symport, no gene assigned.
- Cytidine [extracellular space] + H+ [extracellular space] <=> Cytidine [cytosol] + H+ [cytosol]. Cytidine Transport in via Proton Symport, Reversible, no gene assigned.
- 2-deoxyadenosine [extracellular space] + H+ [extracellular space] <=> 2-deoxyadenosine [cytosol] + H+ [cytosol]. deoxyadenosine transport in via proton symport reversible, no gene assigned.
- meso-2,6-Diaminoheptanedioate [extracellular space] + ATP [cytosol] + H2O [cytosol] => meso-2,6-Diaminoheptanedioate [cytosol] + ADP [cytosol] + H+ [cytosol] + phosphate [cytosol]. M-diaminopimelic acid ABC transport, encoded by unknown gene.
- Deoxycytidine [extracellular space] + H+ [extracellular space] <=> Deoxycytidine [cytosol] + H+ [cytosol]. deoxycytidine transport in via proton symport reversible, no gene assigned.
- ATP [cytosol] + Fe2+ [extracellular space] + H2O [cytosol] => ADP [cytosol] + Fe2+ [cytosol] + H+ [cytosol] + phosphate [cytosol]. iron (II) transport via ABC system, no gene assigned.
- ATP [cytosol] + Fe3+ [extracellular space] + H2O [cytosol] => ADP [cytosol] + Fe3+ [cytosol] + H+ [cytosol] + phosphate [cytosol]. iron (III) transport via ABC system (EC 3.6.3.30), encoded by unknown gene.
- Formate [extracellular space] + H+ [extracellular space] <=> Formate [cytosol] + H+ [cytosol]. formate transport in via proton symport, encoded by g.1725.peg.2432.
- D-Fructose [extracellular space] + Phosphoenolpyruvate [cytosol] => D-Fructose 1-phosphate [cytosol] + pyruvate [cytosol]. D-fructose transport via PEP:Pyr PTS, encoded by unknown gene and g.1725.peg.876 and unknown genes.
- galactitol [extracellular space] + Phosphoenolpyruvate [cytosol] => Galactitol 1-phosphate [cytosol] + pyruvate [cytosol]. Galactitol transport via PEP:Pyr PTS, encoded by unknown genes and g.1725.peg.876 and unknown genes.
- D-Glucosamine [extracellular space] + Phosphoenolpyruvate [cytosol] => D-Glucosamine 6-phosphate [cytosol] + pyruvate [cytosol]. D-glucosamine transport via PEP:Pyr PTS, encoded by g.1725.peg.876 and unknown gene.
- glycolaldehyde [extracellular space] <=> glycolaldehyde [cytosol]. Glycoaldehydye reversible transport, no gene assigned.
- D-glucose [extracellular space] + Phosphoenolpyruvate [cytosol] => D-Glucose 6-phosphate [cytosol] + pyruvate [cytosol]. D-glucose transport via PEP:Pyr PTS, encoded by unknown genes and g.1725.peg.876 and unknown gene.
- D-glucose [extracellular space] + H+ [extracellular space] => D-glucose [cytosol] + H+ [cytosol]. D-glucose transport in via proton symport, encoded by g.1725.peg.2361.
- L-glutamine [extracellular space] + H+ [extracellular space] <=> L-glutamine [cytosol] + H+ [cytosol]. L-glutamine reversible transport via proton symport, no gene assigned.
- L-glutamate(1-) [extracellular space] + H+ [extracellular space] <=> L-glutamate(1-) [cytosol] + H+ [cytosol]. L-glutamate transport via proton symport, reversible, encoded by g.1725.peg.872.
- L-glutamate(1-) [extracellular space] + Sodium [extracellular space] <=> L-glutamate(1-) [cytosol] + Sodium [cytosol]. Na+/glutamate symport (reversible), encoded by g.1725.peg.872.
- ATP [cytosol] + Glycyl-L-asparagine [extracellular space] + H2O [cytosol] => ADP [cytosol] + Glycyl-L-asparagine [cytosol] + H+ [cytosol] + phosphate [cytosol]. Glycyl-L-asparagine transport via ABC system, encoded by (g.1725.peg.1537 or g.1725.peg.316 or g.1725.peg.661 or g.1725.peg.513) or (g.1725.peg.72 or g.1725.peg.0) or g.1725.peg.506 or g.1725.peg.208.
- ATP [cytosol] + Glycyl-L-aspartate [extracellular space] + H2O [cytosol] => ADP [cytosol] + Glycyl-L-aspartate [cytosol] + H+ [cytosol] + phosphate [cytosol]. Glycyl-L-aspartate transport via ABC system, encoded by (g.1725.peg.513 or g.1725.peg.316 or g.1725.peg.1537 or g.1725.peg.661) or (g.1725.peg.0 or g.1725.peg.72) or g.1725.peg.506 or g.1725.peg.208.
- ATP [cytosol] + glycine betaine [extracellular space] + H2O [cytosol] => ADP [cytosol] + glycine betaine [cytosol] + H+ [cytosol] + phosphate [cytosol]. Glycine betaine transport via ABC system, encoded by g.1725.peg.1154.
- ATP [cytosol] + Gly-Cys [extracellular space] + H2O [cytosol] => ADP [cytosol] + Gly-Cys [cytosol] + H+ [cytosol] + phosphate [cytosol]. Gly-Cys ABC transporter, encoded by (g.1725.peg.661 or g.1725.peg.1537 or g.1725.peg.316 or g.1725.peg.513) or (g.1725.peg.0 or g.1725.peg.72) or g.1725.peg.506 or g.1725.peg.208.
- Glycerol [cytosol] <=> Glycerol [extracellular space]. Glycerol Transport via Channel, no gene assigned.
- ATP [cytosol] + Glycyl-L-glutamine [extracellular space] + H2O [cytosol] => ADP [cytosol] + Glycyl-L-glutamine [cytosol] + H+ [cytosol] + phosphate [cytosol]. Glycyl-L-glutamine transport via ABC system, encoded by (g.1725.peg.316 or g.1725.peg.1537 or g.1725.peg.661 or g.1725.peg.513) or (g.1725.peg.72 or g.1725.peg.0) or g.1725.peg.506 or g.1725.peg.208.
- ATP [cytosol] + Glycyl-L-glutamate [extracellular space] + H2O [cytosol] => ADP [cytosol] + Glycyl-L-glutamate [cytosol] + H+ [cytosol] + phosphate [cytosol]. Glycyl-L-glutamate transport via ABC system, encoded by (g.1725.peg.661 or g.1725.peg.1537 or g.1725.peg.316 or g.1725.peg.513) or (g.1725.peg.0 or g.1725.peg.72) or g.1725.peg.506 or g.1725.peg.208.
- Glycylleucine [extracellular space] + H+ [extracellular space] => Glycylleucine [cytosol] + H+ [cytosol]. Transport of Glycylleucine by the Apical Pept1 Amino Acid Transporters, encoded by (g.1725.peg.513 or g.1725.peg.1537 or g.1725.peg.316 or g.1725.peg.661) or (g.1725.peg.72 or g.1725.peg.0) or g.1725.peg.506 or g.1725.peg.208.
- ATP [cytosol] + Glycyl-L-methionine [extracellular space] + H2O [cytosol] => ADP [cytosol] + Glycyl-L-methionine [cytosol] + H+ [cytosol] + phosphate [cytosol]. Glycyl-L-methionine transport via ABC system, encoded by (g.1725.peg.513 or g.1725.peg.316 or g.1725.peg.1537 or g.1725.peg.661) or (g.1725.peg.0 or g.1725.peg.72) or g.1725.peg.506 or g.1725.peg.208.
- ATP [cytosol] + Glycylphenylalanine [extracellular space] + H2O [cytosol] => ADP [cytosol] + Glycylphenylalanine [cytosol] + H+ [cytosol] + phosphate [cytosol]. Glycyl-L-phenylalanine transport via ABC system, encoded by (g.1725.peg.513 or g.1725.peg.1537 or g.1725.peg.316 or g.1725.peg.661) or (g.1725.peg.72 or g.1725.peg.0) or g.1725.peg.506 or g.1725.peg.208.
- ATP [cytosol] + Glycylproline [extracellular space] + H2O [cytosol] => ADP [cytosol] + Glycylproline [cytosol] + H+ [cytosol] + phosphate [cytosol]. Glycyl-L-proline transport via ABC system, encoded by (g.1725.peg.661 or g.1725.peg.1537 or g.1725.peg.316 or g.1725.peg.513) or (g.1725.peg.72 or g.1725.peg.0) or g.1725.peg.506 or g.1725.peg.208.
- ATP [cytosol] + Glycyl-L-tyrosine [extracellular space] + H2O [cytosol] => ADP [cytosol] + Glycyl-L-tyrosine [cytosol] + H+ [cytosol] + phosphate [cytosol]. Glycyl-L-tyrosine transport via ABC system, encoded by (g.1725.peg.513 or g.1725.peg.661 or g.1725.peg.1537 or g.1725.peg.316) or (g.1725.peg.72 or g.1725.peg.0) or g.1725.peg.506 or g.1725.peg.208.
- Glycine [extracellular space] + Sodium [extracellular space] <=> Glycine [cytosol] + Sodium [cytosol]. glycine reversible transport via sodium symport, encoded by g.1725.peg.2042 or g.1725.peg.1169.
- Reduced glutathione [extracellular space] => Reduced glutathione [cytosol]. glutathione transport, no gene assigned.
- Guanine [extracellular space] <=> Guanine [cytosol]. Transport of Guanine, no gene assigned.
- Guanine [extracellular space] + H+ [extracellular space] => Guanine [cytosol] + H+ [cytosol]. guanine transport in via proton symport, no gene assigned.
- H2O [extracellular space] <=> H2O [cytosol]. H2O Transport via Diffusion, encoded by unknown gene.
- ATP [cytosol] + H2O [cytosol] + Protoheme [extracellular space] => ADP [cytosol] + H+ [cytosol] + Protoheme [cytosol] + phosphate [cytosol]. Heme transport via ABC system (EC 3.6.3.41), no gene assigned.
- ATP [cytosol] + H2O [cytosol] + Hg2+ [cytosol] => ADP [cytosol] + H+ [cytosol] + Hg2+ [extracellular space] + phosphate [cytosol]. Mercury (Hg+2) ABC transporter, encoded by g.1725.peg.987.
- H+ [extracellular space] + L-histidine [extracellular space] <=> H+ [cytosol] + L-histidine [cytosol]. L-histidine reversible transport via proton symport, no gene assigned.
- Hypoxanthine [extracellular space] => Hypoxanthine [cytosol]. Hypoxanthine transport irreversible, encoded by g.1725.peg.1646.
- H+ [extracellular space] + L-isoleucine [extracellular space] <=> H+ [cytosol] + L-isoleucine [cytosol]. L-isoleucine reversible transport via proton symport, encoded by g.1725.peg.199.
- Inosine [extracellular space] <=> Inosine [cytosol]. Transport of Inosine (Diffusion), no gene assigned.
- H+ [extracellular space] + L-leucine [extracellular space] <=> H+ [cytosol] + L-leucine [cytosol]. L-leucine reversible transport via proton symport, encoded by g.1725.peg.199.
- H+ [extracellular space] + L-lysinium(1+) [extracellular space] <=> H+ [cytosol] + L-lysinium(1+) [cytosol]. L-lysine reversible transport via proton symport, no gene assigned.
- ATP [cytosol] + H2O [cytosol] + Maltohexaose [extracellular space] => ADP [cytosol] + H+ [cytosol] + Maltohexaose [cytosol] + phosphate [cytosol]. maltohexaose transport via ABC system, encoded by (g.1725.peg.1015 or g.1725.peg.1784) or g.1725.peg.1743 or g.1725.peg.1785 or g.1725.peg.1498.
- ATP [cytosol] + H2O [cytosol] + maltotriose [extracellular space] => ADP [cytosol] + H+ [cytosol] + maltotriose [cytosol] + phosphate [cytosol]. Maltotriose transport via ABC system (EC 3.6.3), encoded by g.1725.peg.1498 and g.1725.peg.1785 and (g.1725.peg.1015 or g.1725.peg.1784) and g.1725.peg.1743.
- ATP [cytosol] + H2O [cytosol] + Maltose [extracellular space] => ADP [cytosol] + H+ [cytosol] + Maltose [cytosol] + phosphate [cytosol]. maltose transport via ABC system (EC 3.6.3.19), encoded by g.1725.peg.1785 or (g.1725.peg.1743 and (g.1725.peg.1015 or g.1725.peg.1784) and g.1725.peg.1498).
- Maltose [extracellular space] + Phosphoenolpyruvate [cytosol] => Maltose 6-phosphate [cytosol] + pyruvate [cytosol]. maltose transport via PEP:Pyr PTS, encoded by unknown genes and g.1725.peg.876.
- D-Mannose [extracellular space] + Phosphoenolpyruvate [cytosol] => D-Mannose 6-phosphate [cytosol] + pyruvate [cytosol]. D-mannose transport via PEP:Pyr PTS, encoded by unknown gene and g.1725.peg.876 and unknown genes.
- H+ [extracellular space] + D-Mannose [extracellular space] <=> H+ [cytosol] + D-Mannose [cytosol]. D-mannose transport in via proton symport reversible, encoded by g.1725.peg.2361.
- ATP [cytosol] + H2O [cytosol] + L-methionyl-L-alanine [extracellular space] => ADP [cytosol] + H+ [cytosol] + L-methionyl-L-alanine [cytosol] + phosphate [cytosol]. L-methionyl-L-alanine transport via ABC system, encoded by (g.1725.peg.1537 or g.1725.peg.316 or g.1725.peg.661 or g.1725.peg.513) or (g.1725.peg.0 or g.1725.peg.72) or g.1725.peg.506 or g.1725.peg.208.
- ATP [cytosol] + H2O [cytosol] + D-Methionine [extracellular space] => ADP [cytosol] + H+ [cytosol] + D-Methionine [cytosol] + phosphate [cytosol]. D-methionine transport via ABC system, encoded by unknown gene and (g.1725.peg.125 or g.1725.peg.163) and g.1725.peg.479.
- ATP [cytosol] + H2O [cytosol] + L-Methionine Sulfoxide [extracellular space] => ADP [cytosol] + H+ [cytosol] + L-Methionine Sulfoxide [cytosol] + phosphate [cytosol]. L-methionine S-oxide transport via ABC system, encoded by g.1725.peg.479 and (g.1725.peg.125 or g.1725.peg.163) and unknown gene.
- L-Methionine Sulfoxide + Reduced thioredoxin <=> H2O + L-methionine + Oxidized thioredoxin in the cytosol. L-methionine-S-oxide reductase, reversible, encoded by g.1725.peg.2444.
- H+ [extracellular space] + L-methionine [extracellular space] <=> H+ [cytosol] + L-methionine [cytosol]. L-methionine reversible transport via proton symport, no gene assigned.
- ATP [cytosol] + H2O [cytosol] + L-methionine-R-sulfoxide [extracellular space] => ADP [cytosol] + H+ [cytosol] + L-methionine-R-sulfoxide [cytosol] + phosphate [cytosol]. L-methionine R-oxide transport via ABC system, encoded by unknown gene and g.1725.peg.479 and (g.1725.peg.163 or g.1725.peg.125).
- ATP [cytosol] + H2O [cytosol] + L-methionine [extracellular space] => ADP [cytosol] + H+ [cytosol] + L-methionine [cytosol] + phosphate [cytosol]. L-methionine transport via ABC system, encoded by unknown gene and g.1725.peg.479 and (g.1725.peg.125 or g.1725.peg.163).
- Menaquinone 8 [cytosol] <=> Menaquinone 8 [extracellular space]. Menaquinone Secretion/ Uptake (Menaquinone 8), no gene assigned.
- D-Mannitol [extracellular space] + Phosphoenolpyruvate [cytosol] => D-Mannitol 1-phosphate [cytosol] + pyruvate [cytosol]. mannitol transport via PEP:Pyr PTS, encoded by unknown genes and g.1725.peg.876 and unknown gene.
- H+ [extracellular space] + Mn2+ [extracellular space] => H+ [cytosol] + Mn2+ [cytosol]. manganese transport in via proton symport, encoded by unknown gene.
- H+ [cytosol] + Nicotinate [cytosol] <=> H+ [extracellular space] + Nicotinate [extracellular space]. Nicotinic acid transport by proton symport reversible, no gene assigned.
- Ammonium [extracellular space] <=> Ammonium [cytosol]. Transport of Ammonium ion, no gene assigned.
- O2 [extracellular space] <=> O2 [cytosol]. O2 Transport (Diffusion), encoded by unknown gene.
- H+ [extracellular space] + octadecanoate (n-C18:0) [extracellular space] => H+ [cytosol] + octadecanoate (n-C18:0) [cytosol]. Octadecanoate transport via proton symport, encoded by unknown gene.
- octadecenoate (n-C18:1) [extracellular space] <=> octadecenoate (n-C18:1) [cytosol]. Fatty Acid Transport via Diffusion, no gene assigned.
- ATP [cytosol] + H2O [cytosol] + Lead [cytosol] => ADP [cytosol] + H+ [cytosol] + Lead [extracellular space] + phosphate [cytosol]. Lead (Pb+2) ABC transporter, encoded by g.1725.peg.987.
- H+ [extracellular space] + L-phenylalanine [extracellular space] <=> H+ [cytosol] + L-phenylalanine [cytosol]. L-phenylalanine reversible transport via proton symport, no gene assigned.
- ATP [cytosol] + H2O [cytosol] + phosphate [extracellular space] => ADP [cytosol] + H+ [cytosol] + 2 phosphate [cytosol]. phosphate transport via ABC system (EC 3.6.3.27), encoded by g.1725.peg.2545 and g.1725.peg.2602 and g.1725.peg.2499 and g.1725.peg.2389.
- H+ [extracellular space] + phosphate [extracellular space] <=> H+ [cytosol] + phosphate [cytosol]. Transport of Orthophosphate, encoded by g.1725.peg.1907.
- Sodium [extracellular space] + (R)-Pantothenate [extracellular space] => Sodium [cytosol] + (R)-Pantothenate [cytosol]. Pantothenate sodium symporter, encoded by unknown gene.
- propionate [cytosol] => propionate [extracellular space]. propionate transporter, irreversible, no gene assigned.
- H+ [cytosol] + Diphosphate [cytosol] => H+ [extracellular space] + Diphosphate [extracellular space]. Diphosphate export via proton symport, encoded by g.1725.peg.1907.
- H+ [extracellular space] + L-proline [extracellular space] <=> H+ [cytosol] + L-proline [cytosol]. L-Proline Reversible Transport via Proton Symport, no gene assigned.
- ATP [cytosol] + H2O [cytosol] + Pyridoxamine [extracellular space] => ADP [cytosol] + H+ [cytosol] + phosphate [cytosol] + Pyridoxamine [cytosol]. Pyridoxamine transport via ECF transporter, no gene assigned.
- ATP [cytosol] + H2O [cytosol] + Pyridoxine [extracellular space] => ADP [cytosol] + H+ [cytosol] + phosphate [cytosol] + Pyridoxine [cytosol]. Pyridoxine transport via ECF transporter, no gene assigned.
- ATP [cytosol] + H2O [cytosol] + Pyridoxal [extracellular space] => ADP [cytosol] + H+ [cytosol] + phosphate [cytosol] + Pyridoxal [cytosol]. Pyridoxal transport via ECF transporter, no gene assigned.
- ATP [cytosol] + H2O [cytosol] + Ubiquinone-8 [extracellular space] => ADP [cytosol] + H+ [cytosol] + phosphate [cytosol] + Ubiquinone-8 [cytosol]. Ubiquinone-8 uptake via ABC transporter, no gene assigned.
- Phosphoenolpyruvate [cytosol] + Salicin [extracellular space] => pyruvate [cytosol] + Salicin 6-phosphate [cytosol]. salicin transport via PEP:Pyr PTS, encoded by unknown genes and g.1725.peg.876 and unknown genes.
- Phosphoenolpyruvate [cytosol] + D-glucitol [extracellular space] => pyruvate [cytosol] + D-Sorbitol 6-phosphate [cytosol]. D sorbitol transport via PEPPyr PTS, encoded by unknown genes and g.1725.peg.876.
- H+ [extracellular space] + L-serine [extracellular space] <=> H+ [cytosol] + L-serine [cytosol]. L-serine reversible transport via proton symport, no gene assigned.
- ATP [cytosol] + H2O [cytosol] + Siroheme [extracellular space] => ADP [cytosol] + H+ [cytosol] + phosphate [cytosol] + Siroheme [cytosol]. Siroheme transport via ABC system, no gene assigned.
- H+ [extracellular space] + sulfate [extracellular space] <=> H+ [cytosol] + sulfate [cytosol]. sulfate transport in via proton symport, encoded by g.1725.peg.2289.
- ATP [cytosol] + H2O [cytosol] + Spermidine [extracellular space] => ADP [cytosol] + H+ [cytosol] + phosphate [cytosol] + Spermidine [cytosol]. spermidine transport via ABC system (EC 3.6.3.31), encoded by unknown gene.
- H+ [extracellular space] + Succinate [extracellular space] <=> H+ [cytosol] + Succinate [cytosol]. succinate transport via proton symport, no gene assigned.
- Phosphoenolpyruvate [cytosol] + Sucrose [extracellular space] => pyruvate [cytosol] + Sucrose 6-phosphate [cytosol]. sucrose transport via PEP:Pyr PTS, encoded by g.1725.peg.876 and unknown genes.
- H+ [extracellular space] + Thymidine [extracellular space] <=> H+ [cytosol] + Thymidine [cytosol]. Thymidine Transport in via Proton Symport Reversible, no gene assigned.
- ATP [cytosol] + H2O [cytosol] + Thiamin [extracellular space] => ADP [cytosol] + H+ [cytosol] + phosphate [cytosol] + Thiamin [cytosol]. thiamine transport via ABC system, encoded by g.1725.peg.1501 and g.1725.peg.1012 and unknown gene.
- H+ [cytosol] + Thiamin [extracellular space] <=> H+ [extracellular space] + Thiamin [cytosol]. Thiamine Transport in via Proton Antiport, encoded by g.1725.peg.1577 or g.1725.peg.2420.
- H+ [extracellular space] + L-threonine [extracellular space] <=> H+ [cytosol] + L-threonine [cytosol]. L-threonine reversible transport via proton symport, no gene assigned.
- Phosphoenolpyruvate [cytosol] + Trehalose [extracellular space] => pyruvate [cytosol] + alpha,alpha-Trehalose 6-phosphate [cytosol]. trehalose transport via PEP:Pyr PTS (EC 2.7.1.69), encoded by unknown genes and g.1725.peg.876 and unknown gene.
- H+ [extracellular space] + L-tryptophan [extracellular space] <=> H+ [cytosol] + L-tryptophan [cytosol]. L-tryptophan reversible transport via proton symport, encoded by unknown gene.
- H+ [extracellular space] + L-tyrosine [extracellular space] <=> H+ [cytosol] + L-tyrosine [cytosol]. L-tyrosine reversible transport via proton symport, no gene assigned.
- H+ [extracellular space] + uracil [extracellular space] => H+ [cytosol] + uracil [cytosol]. uracil transport in via proton symport, encoded by g.1725.peg.2420 or g.1725.peg.1577.
- H+ [extracellular space] + Uridine [extracellular space] <=> H+ [cytosol] + Uridine [cytosol]. Uridine Transport in via Proton Symport Reversible, no gene assigned.
- H+ [extracellular space] + L-valine [extracellular space] <=> H+ [cytosol] + L-valine [cytosol]. L-valine reversible transport via proton symport, encoded by g.1725.peg.199.
- Chloride [extracellular space] <=> Chloride [cytosol]. Major Facilitator(MFS) TCDB:2.A.1.14.6, encoded by unknown gene.
- ATP [cytosol] + Cu2+ [extracellular space] + H2O [cytosol] => ADP [cytosol] + Cu2+ [cytosol] + H+ [cytosol] + phosphate [cytosol]. Copper transport via ABC system (EC 3.6.3.4), encoded by g.1725.peg.987.
- ATP [cytosol] + Cu2+ [cytosol] + H2O [cytosol] => ADP [cytosol] + Cu2+ [extracellular space] + H+ [cytosol] + phosphate [cytosol]. Copper export via ATPase (EC 3.6.3, 3.6.3.4), encoded by g.1725.peg.987.
- ATP [cytosol] + H2O [cytosol] + magnesium [extracellular space] => ADP [cytosol] + H+ [cytosol] + magnesium [cytosol] + phosphate [cytosol]. magnesium transport via ABC system (EC 3.6.3.2), encoded by unknown gene.
- magnesium [cytosol] <=> magnesium [extracellular space]. magnesium transport in/out via permease (no H+), encoded by g.1725.peg.499.

Subsystem: Transport, extracellular